One subsystem of Acaryochloris marina MBIC11017 (bernardnguyen/RetSynth), a genome-scale metabolic model of Acaryochloris marina MBIC11017: 4 reactions and 1 gene.
The model file names no subsystems; reactions are grouped by the subsystem or pathway that their identifiers have in BiGG, VMH, KEGG or MetaCyc, so a group may be only a fragment of its pathway.

1. Cholesterol:NAD+ delta7-oxidoreductase, EC 1.3.1.21
   NAD + Cholesterol <=> NADH + H+ + Provitamin D3  (cytosol)
   Genes: 329726_._14_._peg_._4827

2. Cholesterol:NADP+ delta7-oxidoreductase, EC 1.3.1.21
   NADP + Cholesterol <=> NADPH + H+ + Provitamin D3  (cytosol)
   Genes: 329726_._14_._peg_._4827

3. (S)-2,3-Epoxysqualene mutase (cyclizing, lanosterol-forming), EC 5.4.99.7
   Lanosterol => Squalene 2,3-oxide  (cytosol)

4. squalene,NADPH:oxygen oxidoreductase (2,3-epoxidizing), EC 1.14.13.132, 1.14.99.7
   H2O + NADP + Squalene 2,3-oxide => NADPH + O2 + H+ + Supraene  (cytosol)

Subsystem: Steroid biosynthesis